A KEGG organism pathway
Organism: Alosa sapidissima (American shad) (Eukaryotes > Animals > Fishes > other Teleostei) (part 1 of 3)
The steps and any description are KEGG's general ones. This genome's genes are matched to them by orthology.

[Reaction sequence 1]
Step 1: Glycine <=> 5-Aminolevulinate. Succinyl-CoA + Glycine <=> 5-Aminolevulinate + CoA + CO2 (R00830, EC 2.3.1.37). Catalysed by 5-aminolevulinate synthase: alas1 (121706883), alas2 (121713231).
Step 2: 5-Aminolevulinate <=> Porphobilinogen. 2 5-Aminolevulinate <=> Porphobilinogen + 2 H2O (R00036, EC 4.2.1.24). Catalysed by porphobilinogen synthase: alad (121680377).
Step 3: Porphobilinogen <=> Hydroxymethylbilane. 4 Porphobilinogen + H2O <=> Hydroxymethylbilane + 4 Ammonia (R00084, EC 2.5.1.61). Catalysed by hydroxymethylbilane synthase: hmbsa (121709610).
Step 4: Hydroxymethylbilane <=> Uroporphyrinogen III. Hydroxymethylbilane <=> Uroporphyrinogen III + H2O (R03165, EC 4.2.1.75). Catalysed by uroporphyrinogen-III synthase: uros (121699751).
Step 5: Uroporphyrinogen III <=> Coproporphyrinogen III. Uroporphyrinogen III <=> Coproporphyrinogen III + 4 CO2 (R03197, EC 4.1.1.37). Catalysed by uroporphyrinogen decarboxylase: urod (121711649).
Step 6: Coproporphyrinogen III <=> Protoporphyrinogen IX. Coproporphyrinogen III + Oxygen <=> Protoporphyrinogen IX + 2 CO2 + 2 H2O (R03220, EC 1.3.3.3). Catalysed by coproporphyrinogen III oxidase: cpox (121677799).
Step 7: Protoporphyrinogen IX <=> Protoporphyrin. Protoporphyrinogen IX + 3 Oxygen <=> Protoporphyrin + 3 Hydrogen peroxide (R03222, EC 1.3.3.4). Catalysed by protoporphyrinogen/coproporphyrinogen III oxidase: ppox (121720763).
Step 8: Protoporphyrin <=> Heme. Protoporphyrin + Fe2+ <=> Heme + 2 H+ (R00310, EC 4.98.1.1). Catalysed by protoporphyrin/coproporphyrin ferrochelatase: fech (121679694).

[Reaction sequence 2]
Step 1: Acetyl-CoA <=> Acetoacetyl-CoA. 2 Acetyl-CoA <=> CoA + Acetoacetyl-CoA (R00238, EC 2.3.1.16, 2.3.1.9). Catalysed by acetyl-CoA C-acetyltransferase: acat1 (121708591), acat2 (121711489); acetyl-CoA acyltransferase 2: acaa2 (121715090); acetyl-CoA acyltransferase: hadhb (121711297); acetyl-CoA acyltransferase 1: acaa1 (121688310).
Step 2: Acetoacetyl-CoA + Acetyl-CoA <=> (S)-3-Hydroxy-3-methylglutaryl-CoA. (S)-3-Hydroxy-3-methylglutaryl-CoA + CoA <=> Acetyl-CoA + H2O + Acetoacetyl-CoA (R01978, EC 2.3.3.10). Catalysed by hydroxymethylglutaryl-CoA synthase: hmgcs1 (121679738).
Step 3: (S)-3-Hydroxy-3-methylglutaryl-CoA <=> (R)-Mevalonate. (R)-Mevalonate + CoA + 2 NADP+ <=> (S)-3-Hydroxy-3-methylglutaryl-CoA + 2 NADPH + 2 H+ (R02082, EC 1.1.1.34). Catalysed by hydroxymethylglutaryl-CoA reductase (NADPH): hmgcra (121689611).
Step 4: (R)-Mevalonate <=> (R)-5-Phosphomevalonate. ATP + (R)-Mevalonate <=> ADP + (R)-5-Phosphomevalonate (R02245, EC 2.7.1.36). Catalysed by mevalonate kinase: mvk (121715731).
Step 5: (R)-5-Phosphomevalonate <=> (R)-5-Diphosphomevalonate. ATP + (R)-5-Phosphomevalonate <=> ADP + (R)-5-Diphosphomevalonate (R03245, EC 2.7.4.2). Catalysed by phosphomevalonate kinase: pmvk (121719993).
Step 6: (R)-5-Diphosphomevalonate <=> Isopentenyl diphosphate. ATP + (R)-5-Diphosphomevalonate <=> ADP + Orthophosphate + Isopentenyl diphosphate + CO2 (R01121, EC 4.1.1.33). Catalysed by diphosphomevalonate decarboxylase: mvda (121681895).
Step 7: Isopentenyl diphosphate <=> Dimethylallyl diphosphate (R01123, EC 5.3.3.2). Catalysed by isopentenyl-diphosphate Delta-isomerase: idi1 (121688171).

[Reaction sequence 3]
Step 1: Dimethylallyl diphosphate + Isopentenyl diphosphate <=> Geranyl diphosphate. Dimethylallyl diphosphate + Isopentenyl diphosphate <=> Diphosphate + Geranyl diphosphate (R01658, EC 2.5.1.1). Catalysed by farnesyl diphosphate synthase: fdps (121720134); geranylgeranyl diphosphate synthase, type III: ggps1 (121685725).
Step 2: Geranyl diphosphate + Isopentenyl diphosphate <=> trans,trans-Farnesyl diphosphate. Geranyl diphosphate + Isopentenyl diphosphate <=> Diphosphate + trans,trans-Farnesyl diphosphate (R02003, EC 2.5.1.10). Catalysed by farnesyl diphosphate synthase: fdps; geranylgeranyl diphosphate synthase, type III: ggps1.
Step 3: trans,trans-Farnesyl diphosphate + Isopentenyl diphosphate <=> Geranylgeranyl diphosphate. trans,trans-Farnesyl diphosphate + Isopentenyl diphosphate <=> Diphosphate + Geranylgeranyl diphosphate (R02061, EC 2.5.1.29). Catalysed by geranylgeranyl diphosphate synthase, type III: ggps1.

[Reaction sequence 4 (genes listed for only part of it)]
Step 1: trans,trans-Farnesyl diphosphate <=> Presqualene diphosphate. 2 trans,trans-Farnesyl diphosphate <=> Diphosphate + Presqualene diphosphate (R00702, EC 2.5.1.21). Catalysed by farnesyl-diphosphate farnesyltransferase: fdft1 (121711372).
Step 2: Presqualene diphosphate <=> Squalene. Presqualene diphosphate + NADPH + H+ <=> Diphosphate + Squalene + NADP+ (R02872, EC 2.5.1.21). Catalysed by farnesyl-diphosphate farnesyltransferase: fdft1.
Step 3: Squalene <=> (S)-2,3-Epoxysqualene. Squalene + Oxygen + [Reduced NADPH---hemoprotein reductase] <=> (S)-2,3-Epoxysqualene + [Oxidized NADPH---hemoprotein reductase] + H2O (R02874, EC 1.14.14.17). Catalysed by squalene monooxygenase: 121696278, sqlea (121720196).
Step 4: (S)-2,3-Epoxysqualene <=> Lanosterol (R03199, EC 5.4.99.7). Catalysed by lanosterol synthase: lss (121703923).
Step 5: Lanosterol <=> 4,4-Dimethyl-5alpha-cholesta-8,14,24-trien-3beta-ol. Lanosterol + 3 [Reduced NADPH---hemoprotein reductase] + 3 Oxygen <=> 4,4-Dimethyl-5alpha-cholesta-8,14,24-trien-3beta-ol + Formate + 3 [Oxidized NADPH---hemoprotein reductase] + 4 H2O (R05640, EC 1.14.14.154). Catalysed by sterol 14alpha-demethylase: cyp51a1 (121695456).
Step 6: 4,4-Dimethyl-5alpha-cholesta-8,14,24-trien-3beta-ol <=> 14-Demethyllanosterol. 14-Demethyllanosterol + NADP+ <=> 4,4-Dimethyl-5alpha-cholesta-8,14,24-trien-3beta-ol + NADPH + H+ (R05639, EC 1.3.1.70). Catalysed by Delta14-sterol reductase: tm7sf2 (121709883); Delta14-sterol reductase (lamin-B receptor): lbr (121711684).
Step 7: 14-Demethyllanosterol <=> 4alpha-Methylzymosterol-4-carboxylate. 14-Demethyllanosterol + 6 Ferrocytochrome b5 + 3 Oxygen + 6 H+ <=> 4alpha-Methylzymosterol-4-carboxylate + 6 Ferricytochrome b5 + 4 H2O (R07509, EC 1.14.18.9). Catalysed by methylsterol monooxygenase: msmo1 (121700770).
Step 8: 4alpha-Methylzymosterol-4-carboxylate <=> 3-Keto-4-methylzymosterol. 4alpha-Methylzymosterol-4-carboxylate + NADP+ <=> 3-Keto-4-methylzymosterol + NADPH + H+ + CO2 (R07494, EC 1.1.1.170). Catalysed by sterol-4alpha-carboxylate 3-dehydrogenase (decarboxylating): nsdhl (121694017).
Step 9: 3-Keto-4-methylzymosterol <=> 4alpha-Methylzymosterol. 3-Keto-4-methylzymosterol + NADPH + H+ <=> 4alpha-Methylzymosterol + NADP+ (R07495, EC 1.1.1.270). Catalysed by 17beta-estradiol 17-dehydrogenase / 3beta-hydroxysteroid 3-dehydrogenase: hsd17b7 (121678298).
Step 10: 4alpha-Methylzymosterol <=> 4alpha-Carboxy-5alpha-cholesta-8,24-dien-3beta-ol. 4alpha-Methylzymosterol + 6 Ferrocytochrome b5 + 3 Oxygen + 6 H+ <=> 4alpha-Carboxy-5alpha-cholesta-8,24-dien-3beta-ol + 6 Ferricytochrome b5 + 4 H2O (R12403, EC 1.14.18.9). Catalysed by methylsterol monooxygenase: msmo1.
Step 11: 4alpha-Carboxy-5alpha-cholesta-8,24-dien-3beta-ol <=> Zymosterone. 4alpha-Carboxy-5alpha-cholesta-8,24-dien-3beta-ol + NADP+ <=> Zymosterone + NADPH + H+ + CO2 (R12404, EC 1.1.1.170). Catalysed by sterol-4alpha-carboxylate 3-dehydrogenase (decarboxylating): nsdhl.
Step 12: Zymosterone <=> Zymosterol. Zymosterone + NADPH + H+ <=> Zymosterol + NADP+ (R12405, EC 1.1.1.270). Catalysed by 17beta-estradiol 17-dehydrogenase / 3beta-hydroxysteroid 3-dehydrogenase: hsd17b7.
Step 13: Zymosterol <=> Fecosterol. Reaction R04427. No gene is listed for this step.
Step 14: Fecosterol => Episterol. Reaction R07497. No gene is listed for this step.
Step 15: Episterol <=> 5-Dehydroepisterol. Episterol + 2 Ferrocytochrome b5 + Oxygen + 2 H+ <=> 5-Dehydroepisterol + 2 Ferricytochrome b5 + 2 H2O (R07491, EC 1.14.19.20). Catalysed by Delta7-sterol 5-desaturase: sc5d (121708699).
Step 16: 5-Dehydroepisterol <=> Ergosta-5,7,22,24(28)-tetraen-3beta-ol. Reaction R07506. No gene is listed for this step.
Step 17: Ergosta-5,7,22,24(28)-tetraen-3beta-ol <=> Ergosterol. Reaction R05641. No gene is listed for this step.
Step 18: Ergosterol => Vitamin D2. Ergosterol + hn <=> Vitamin D2 (R03677). Non-enzymatic.

[Reaction sequence 5 (genes listed for only part of it)]
Step 1: D-Ribulose 1,5-bisphosphate <=> 2-Phosphoglycolate + 3-Phospho-D-glycerate. Reaction R03140. No gene is listed for this step.
Step 2: 2-Phosphoglycolate <=> Glycolate. 2-Phosphoglycolate + H2O <=> Glycolate + Orthophosphate (R01334, EC 3.1.3.18). Catalysed by phosphoglycolate phosphatase: pgp (121700069).
Step 3: Glycolate + Oxygen <=> Glyoxylate + Hydrogen peroxide (R00475, EC 1.1.3.15). Catalysed by (S)-2-hydroxy-acid oxidase: hao1 (121692853), hao2 (121704018).
Step 4: Hydrogen peroxide <=> Oxygen. 2 Hydrogen peroxide <=> Oxygen + 2 H2O (R00009, EC 1.11.1.6). Catalysed by catalase: cat (121723421).
Step 5: From the product of step 3: Glyoxylate + L-Glutamate <=> 2-Oxoglutarate + Glycine. Glycine + 2-Oxoglutarate <=> Glyoxylate + L-Glutamate (R00372, EC 2.6.1.44). Catalysed by alanine-glyoxylate transaminase / (R)-3-amino-2-methylpropionate-pyruvate transaminase: agxt2 (121679967); alanine-glyoxylate transaminase / serine-glyoxylate transaminase / serine-pyruvate transaminase: agxta (121678467), agxtb (121712360).
- Alternative to step 5: Glyoxylate => Glycine. L-Alanine + Glyoxylate <=> Pyruvate + Glycine (R00369, EC 2.6.1.44). Catalysed by alanine-glyoxylate transaminase / (R)-3-amino-2-methylpropionate-pyruvate transaminase: agxt2; alanine-glyoxylate transaminase / serine-glyoxylate transaminase / serine-pyruvate transaminase: agxta, agxtb.
Step 6: Glycine <=> L-Serine. 5,10-Methylenetetrahydrofolate + Glycine + H2O <=> Tetrahydrofolate + L-Serine (R00945, EC 2.1.2.1). Catalysed by glycine hydroxymethyltransferase: shmt1 (121704614), shmt2 (121706822).
Step 7: L-Serine + Glyoxylate <=> Hydroxypyruvate + Glycine (R00588, EC 2.6.1.45). Catalysed by alanine-glyoxylate transaminase / serine-glyoxylate transaminase / serine-pyruvate transaminase: agxta, agxtb.
Step 8: Hydroxypyruvate <=> D-Glycerate. D-Glycerate + NAD+ <=> Hydroxypyruvate + NADH + H+ (R01388, EC 1.1.1.81). Catalysed by glyoxylate/hydroxypyruvate reductase: grhpra (121681285), grhprb (121723717). Alternatively: D-Glycerate + NADP+ <=> Hydroxypyruvate + NADPH + H+ (R01392, EC 1.1.1.79, 1.1.1.81). Catalysed by glyoxylate/hydroxypyruvate reductase: grhpra, grhprb.
Step 9: D-Glycerate <=> 3-Phospho-D-glycerate. Reaction R01514. No gene is listed for this step.
Step 10: From the product of step 7: Glycine <=> Ammonia. Glycine + Tetrahydrofolate + NAD+ <=> 5,10-Methylenetetrahydrofolate + Ammonia + CO2 + NADH + H+ (R01221, EC 1.4.1.27). Catalysed by glycine cleavage system P protein (glycine dehydrogenase): gldc (121715545); dihydrolipoyl dehydrogenase: 121697577, dldh (121723917); glycine cleavage system T protein (aminomethyltransferase): amt (121713868); glycine cleavage system H protein: gcshb (121682253), gcsha (121723315).

[Reaction sequence 6 (genes listed for only part of it)]
Step 1: Ammonia <=> L-Glutamine. ATP + L-Glutamate + Ammonia <=> ADP + Orthophosphate + L-Glutamine (R00253, EC 6.3.1.2). Catalysed by glutamine synthetase: 121680634, glulb (121724917).
Step 2: L-Glutamine <=> Carbamoyl phosphate. 2 ATP + L-Glutamine + HCO3- + H2O <=> 2 ADP + Orthophosphate + L-Glutamate + Carbamoyl phosphate (R00575, EC 6.3.5.5). Catalysed by carbamoyl-phosphate synthase / aspartate carbamoyltransferase / dihydroorotase: cad (121712120).
Step 3: Carbamoyl phosphate <=> L-Citrulline. Carbamoyl phosphate + L-Ornithine <=> Orthophosphate + L-Citrulline (R01398, EC 2.1.3.3). Catalysed by ornithine carbamoyltransferase: otc (121690720).
Step 4: L-Citrulline <=> N-(L-Arginino)succinate. ATP + L-Citrulline + L-Aspartate <=> AMP + Diphosphate + N-(L-Arginino)succinate (R01954, EC 6.3.4.5). Catalysed by argininosuccinate synthase: ass1 (121680368).
Step 5: N-(L-Arginino)succinate <=> L-Arginine. N-(L-Arginino)succinate <=> Fumarate + L-Arginine (R01086, EC 4.3.2.1). Catalysed by argininosuccinate lyase: asl (121709687).
Step 6: L-Arginine <=> CO2 + Ammonia. Reaction R13308. No gene is listed for this step.

[Reaction sequence 7 (genes listed for only part of it)]
Step 1: Acetyl-CoA + Oxaloacetate <=> Citrate. Citrate + CoA <=> Acetyl-CoA + H2O + Oxaloacetate (R00351, EC 2.3.3.1). Catalysed by citrate synthase: 121705140, 121707416.
Step 2: Citrate <=> cis-Aconitate. Citrate <=> cis-Aconitate + H2O (R01325, EC 4.2.1.3). Catalysed by aconitate hydratase: aco1 (121689810), aco2 (121700583), 121706308.
Step 3: cis-Aconitate <=> Isocitrate. Isocitrate <=> cis-Aconitate + H2O (R01900, EC 4.2.1.3). Catalysed by aconitate hydratase: aco1, aco2, 121706308.
Step 4: Isocitrate <=> Glyoxylate. Reaction R00479. No gene is listed for this step.
Step 5: Acetyl-CoA + Glyoxylate => (S)-Malate. Reaction R00472 or R00473 then R10612. No gene is listed for this step.
Step 6: (S)-Malate <=> Oxaloacetate. (S)-Malate + NAD+ <=> Oxaloacetate + NADH + H+ (R00342, EC 1.1.1.37). Catalysed by malate dehydrogenase: mdh1ab (121684947), mdh1aa (121718627); malate dehydrogenase: mdh2 (121709071).

[Further reactions]
- Obtusifoliol <=> 4alpha-Methyl-5alpha-ergosta-8,14,24(28)-trien-3beta-ol. Obtusifoliol + 3 [Reduced NADPH---hemoprotein reductase] + 3 Oxygen <=> 4alpha-Methyl-5alpha-ergosta-8,14,24(28)-trien-3beta-ol + Formate + 3 [Oxidized NADPH---hemoprotein reductase] + 4 H2O (R05731, EC 1.14.14.154). Catalysed by sterol 14alpha-demethylase: cyp51a1.
- 4alpha-Methyl-5alpha-ergosta-8,14,24(28)-trien-3beta-ol <=> 4alpha-Methylfecosterol. 4alpha-Methyl-5alpha-ergosta-8,14,24(28)-trien-3beta-ol + NADPH + H+ <=> 4alpha-Methylfecosterol + NADP+ (R07483, EC 1.3.1.70). Catalysed by Delta14-sterol reductase: tm7sf2.
- 4alpha-Methylfecosterol <=> 24-Methylenelophenol (R07484, EC 5.3.3.5). Catalysed by cholestenol Delta-isomerase: 121713207.
- Delta7-Avenasterol <=> 5-Dehydroavenasterol. Delta7-Avenasterol + 2 Ferrocytochrome b5 + Oxygen + 2 H+ <=> 5-Dehydroavenasterol + 2 Ferricytochrome b5 + 2 H2O (R07486, EC 1.14.19.20). Catalysed by Delta7-sterol 5-desaturase: sc5d.
- 5-Dehydroavenasterol <=> Isofucosterol (R07487, EC 1.3.1.21). Catalysed by 7-dehydrocholesterol reductase: dhcr7 (121681599).
- Isofucosterol <=> beta-Sitosterol. Isofucosterol + NADPH + H+ <=> beta-Sitosterol + NADP+ (R07488, EC 1.3.1.-). Catalysed by Delta24-sterol reductase: dhcr24 (121677395).
- 5-Dehydroepisterol <=> 24-Methylenecholesterol (R07492, EC 1.3.1.21). Catalysed by 7-dehydrocholesterol reductase: dhcr7.
- 24-Methylenecholesterol <=> Campesterol. 24-Methylenecholesterol + NADPH + H+ <=> Campesterol + NADP+ (R07493, EC 1.3.1.-). Catalysed by Delta24-sterol reductase: dhcr24.
- OPC8-CoA <=> trans-2-Enoyl-OPC8-CoA. OPC8-CoA + FAD <=> trans-2-Enoyl-OPC8-CoA + FADH2 (R07888, EC 1.3.3.6). Catalysed by acyl-CoA oxidase: acox3 (121690057), acox1 (121718162).
- 3-Oxo-OPC8-CoA <=> OPC6-CoA. OPC6-CoA + Acetyl-CoA <=> CoA + 3-Oxo-OPC8-CoA (R07891, EC 2.3.1.16). Catalysed by acetyl-CoA acyltransferase 1: acaa1.
- OPC6-CoA <=> trans-2-Enoyl-OPC6-CoA. OPC6-CoA + FAD <=> trans-2-Enoyl-OPC6-CoA + FADH2 (R07892, EC 1.3.3.6). Catalysed by acyl-CoA oxidase: acox3, acox1.
- 3-Oxo-OPC6-CoA <=> OPC4-CoA. OPC4-CoA + Acetyl-CoA <=> CoA + 3-Oxo-OPC6-CoA (R07895, EC 2.3.1.16). Catalysed by acetyl-CoA acyltransferase 1: acaa1.
- OPC4-CoA <=> trans-2-Enoyl-OPC4-CoA. OPC4-CoA + FAD <=> trans-2-Enoyl-OPC4-CoA + FADH2 (R07896, EC 1.3.3.6). Catalysed by acyl-CoA oxidase: acox3, acox1.
- 3-Oxo-OPC4-CoA <=> (+)-7-Isojasmonic acid CoA. (+)-7-Isojasmonic acid CoA + Acetyl-CoA <=> CoA + 3-Oxo-OPC4-CoA (R07899, EC 2.3.1.16). Catalysed by acetyl-CoA acyltransferase 1: acaa1.
- 3-Methyl-2-oxobutanoic acid <=> L-Valine. L-Valine + 2-Oxoglutarate <=> 3-Methyl-2-oxobutanoic acid + L-Glutamate (R01214, EC 2.6.1.42). Catalysed by branched-chain amino acid aminotransferase: bcat1 (121697775), bcat2 (121706107).
- (S)-3-Methyl-2-oxopentanoic acid <=> L-Isoleucine. L-Isoleucine + 2-Oxoglutarate <=> (S)-3-Methyl-2-oxopentanoic acid + L-Glutamate (R02199, EC 2.6.1.42). Catalysed by branched-chain amino acid aminotransferase: bcat1, bcat2.
- L-Glutamate <=> L-Glutamyl-tRNA(Glu). tRNA(Glu) + L-Glutamate + ATP <=> L-Glutamyl-tRNA(Glu) + Diphosphate + AMP (R05578, EC 6.1.1.17). Catalysed by glutamyl-tRNA synthetase: ears2 (121718588); bifunctional glutamyl/prolyl-tRNA synthetase: eprs1 (121718269).
- alpha-D-Sedoheptulopyranose 7-phosphate <=> 2-epi-5-epi-Valiolone. alpha-D-Sedoheptulopyranose 7-phosphate <=> 2-epi-5-epi-Valiolone + Orthophosphate (R10937, EC 4.2.3.152). Catalysed by 2-epi-5-epi-valiolone synthase: eevs (121707308).
- Riboflavin <=> FMN. ATP + Riboflavin <=> ADP + FMN (R00549, EC 2.7.1.26). Catalysed by riboflavin kinase: rfk (121715889).
- FMN <=> FAD. ATP + FMN <=> Diphosphate + FAD (R00161, EC 2.7.7.2). Catalysed by FAD synthetase: flad1 (121721165).
- 4-Hydroxybenzoate + all-trans-Polyprenyl diphosphate <=> 4-Hydroxy-3-polyprenylbenzoate. all-trans-Polyprenyl diphosphate + 4-Hydroxybenzoate <=> 4-Hydroxy-3-polyprenylbenzoate + Diphosphate (R05000, EC 2.5.1.39). Catalysed by 4-hydroxybenzoate polyprenyltransferase: coq2 (121715566).
- 2-Methoxy-6-all-trans-polyprenyl-1,4-benzoquinol <=> 5-Methoxy-2-methyl-3-(all-trans-polyprenyl)benzene-1,4-diol. S-Adenosyl-L-methionine + 2-Methoxy-6-all-trans-polyprenyl-1,4-benzoquinol <=> S-Adenosyl-L-homocysteine + 5-Methoxy-2-methyl-3-(all-trans-polyprenyl)benzene-1,4-diol (R09737, EC 2.1.1.201). Catalysed by 2-methoxy-6-polyprenyl-1,4-benzoquinol methylase: coq5 (121715326).
- D-Fructose 6-phosphate <=> D-Mannose 6-phosphate. D-Mannose 6-phosphate <=> D-Fructose 6-phosphate (R00772, EC 5.3.1.8). Catalysed by mannose-6-phosphate isomerase: mpi (121723265).
- D-Mannose 6-phosphate <=> D-Mannose 1-phosphate (R01818, EC 5.4.2.8). Catalysed by phosphomannomutase: 121700585, pmm1 (121706325), pmm2 (121718984).
- D-Mannose 1-phosphate <=> GDP-mannose. GTP + D-Mannose 1-phosphate <=> Diphosphate + GDP-mannose (R00885, EC 2.7.7.13). Catalysed by mannose-1-phosphate guanylyltransferase: gmppaa (121689430), gmppab (121699062), gmppb (121707454).
- L-Galactose <=> L-Galactono-1,4-lactone. L-Galactose + NAD+ <=> L-Galactono-1,4-lactone + NADH + H+ (R07675, EC 1.1.1.122). Catalysed by D-threo-aldose 1-dehydrogenase: hsd17b14 (121706110).
- L-Methionine <=> S-Adenosyl-L-methionine. Orthophosphate + Diphosphate + S-Adenosyl-L-methionine <=> ATP + L-Methionine + H2O (R00177, EC 2.5.1.6). Catalysed by S-adenosylmethionine synthetase: mat2al (121679996), mat1a (121685875), mat2aa (121690403), 121699876, mat2b (121710104), mat2ab (121715262).
- L-Tryptophan <=> Tryptamine. L-Tryptophan <=> Tryptamine + CO2 (R00685, EC 4.1.1.105, 4.1.1.28). Catalysed by aromatic-L-amino-acid/L-tryptophan decarboxylase: 121720678, 121720679, 121721255.
- Amylose <=> Starch (R02110, EC 2.4.1.18). Catalysed by 1,4-alpha-glucan branching enzyme: gbe1b (121683859), gbe1a (121709248).
- L-Aspartate <=> beta-Alanine. L-Aspartate <=> beta-Alanine + CO2 (R00489, EC 4.1.1.11, 4.1.1.15). Catalysed by glutamate decarboxylase: gad3 (121679611), gad2 (121688349), gad1b (121698447), gad1a (121704004); sulfinoalanine decarboxylase / aspartate 1-decarboxylase: csad (121712968).
- dTDP-glucose <=> dTDP-4-oxo-6-deoxy-D-glucose. dTDP-glucose <=> dTDP-4-oxo-6-deoxy-D-glucose + H2O (R06513, EC 4.2.1.46). Catalysed by dTDP-glucose 4,6-dehydratase: 121698340.
- Phenylpyruvate <=> L-Phenylalanine. L-Phenylalanine + 2-Oxoglutarate <=> Phenylpyruvate + L-Glutamate (R00694, EC 2.6.1.1, 2.6.1.5). Catalysed by tyrosine aminotransferase: tat (121724453); aspartate aminotransferase, cytoplasmic: got1 (121685647), got1l1 (121716028); aspartate aminotransferase, mitochondrial: got2b (121694138), got2a (121724290).
- 24-Methylenecholesterol <=> 24-epi-Campesterol. 24-Methylenecholesterol + NADPH + H+ <=> 24-epi-Campesterol + NADP+ (R11096, EC 1.3.1.-). Catalysed by Delta24-sterol reductase: dhcr24.
- trans,trans-Farnesyl diphosphate <=> ditrans,polycis-Polyprenyl diphosphate. trans,trans-Farnesyl diphosphate + n Isopentenyl diphosphate <=> ditrans,polycis-Polyprenyl diphosphate + n Diphosphate (R05556, EC 2.5.1.87). Catalysed by ditrans,polycis-polyprenyl diphosphate synthase: dhdds (121719981); dehydrodolichyl diphosphate syntase complex subunit NUS1: nus1 (121712073).
- trans,trans-Farnesyl diphosphate <=> all-trans-Decaprenyl diphosphate. trans,trans-Farnesyl diphosphate + 7 Isopentenyl diphosphate <=> all-trans-Decaprenyl diphosphate + 7 Diphosphate (R09249, EC 2.5.1.91). Catalysed by decaprenyl-diphosphate synthase subunit 1: pdss1 (121688594); decaprenyl-diphosphate synthase subunit 2: pdss2 (121692719).
- trans,trans-Farnesyl diphosphate <=> S-Farnesyl protein. trans,trans-Farnesyl diphosphate + Protein-cysteine <=> S-Farnesyl protein + Diphosphate (R09844, EC 2.5.1.58). Catalysed by protein farnesyltransferase subunit beta: 121692879, fntb (121711248); protein farnesyltransferase/geranylgeranyltransferase type-1 subunit alpha: fnta (121681441).
- S-Farnesyl protein <=> Protein C-terminal S-farnesyl-L-cysteine. S-Farnesyl protein + H2O <=> Protein C-terminal S-farnesyl-L-cysteine + Peptide (R09845, EC 3.4.24.84). Catalysed by STE24 endopeptidase: zmpste24 (121693066); intramembrane prenyl-peptidase: rce1a (121689602), 121709733.
- Protein C-terminal S-farnesyl-L-cysteine <=> Protein C-terminal S-farnesyl-L-cysteine methyl ester. S-Adenosyl-L-methionine + Protein C-terminal S-farnesyl-L-cysteine <=> S-Adenosyl-L-homocysteine + Protein C-terminal S-farnesyl-L-cysteine methyl ester (R04496, EC 2.1.1.100). Catalysed by protein-S-isoprenylcysteine O-methyltransferase: icmt (121714027).
- Farnesylcysteine <=> 2-trans,6-trans-Farnesal. Farnesylcysteine + Oxygen + H2O <=> 2-trans,6-trans-Farnesal + L-Cysteine + Hydrogen peroxide (R09562, EC 1.8.3.5, 1.8.3.6). Catalysed by prenylcysteine oxidase / farnesylcysteine lyase: pcyox1 (121680363), 121709402.
- Lanosterol <=> 4,4-Dimethyl-5alpha-cholesta-8,14,24-trien-3beta-ol. Lanosterol + 6 Reduced ferredoxin + 6 H+ + 3 Oxygen <=> 4,4-Dimethyl-5alpha-cholesta-8,14,24-trien-3beta-ol + Formate + 6 Oxidized ferredoxin + 4 H2O (R12323, EC 1.14.15.36). Catalysed by sterol 14alpha-demethylase: cyp51a1.
- Zymosterol <=> 5alpha-Cholest-8-en-3beta-ol. Zymosterol + NADPH + H+ <=> 5alpha-Cholest-8-en-3beta-ol + NADP+ (R07498, EC 1.3.1.72). Catalysed by Delta24-sterol reductase: dhcr24.
- Acyl-carrier protein + Malonyl-CoA <=> Malonyl-[acyl-carrier protein]. Malonyl-CoA + Acyl-carrier protein <=> CoA + Malonyl-[acyl-carrier protein] (R01626, EC 2.3.1.39). Catalysed by [acyl-carrier-protein] S-malonyltransferase: mcat (121697252).
- Acetyl-CoA + Oxaloacetate <=> Citrate. ATP + Citrate + CoA <=> ADP + Orthophosphate + Acetyl-CoA + Oxaloacetate (R00352, EC 2.3.3.8). Catalysed by ATP citrate (pro-S)-lyase: 121705049.
- Acetyl-CoA <=> Malonyl-CoA. ATP + Acetyl-CoA + HCO3- <=> ADP + Orthophosphate + Malonyl-CoA (R00742, EC 6.4.1.2). Catalysed by acetyl-CoA carboxylase / biotin carboxylase 2: acacb (121715433); acetyl-CoA carboxylase / biotin carboxylase 1: 121683286, acaca (121709740).
- Acetaldehyde <=> Acetate. Acetaldehyde + NAD+ + H2O <=> Acetate + NADH + H+ (R00710, EC 1.2.1.3). Catalysed by aldehyde dehydrogenase (NAD+): 121683955, 121683957, 121690457, aldh16a1 (121704762), aldh3a2b (121709586); aldehyde dehydrogenase family 9 member A1: aldh9a1b (121678498), 121724938, 121724939; aldehyde dehydrogenase family 7 member A1: aldh7a1 (121680037).
- Acetate <=> Acetyl-CoA. ATP + Acetate + CoA <=> AMP + Diphosphate + Acetyl-CoA (R00235, EC 6.2.1.1). Catalysed by acetyl-CoA synthetase: acss1 (121685005), acss2 (121713450), acss2l (121721373).
- Propanoyl-CoA + Acetyl-CoA <=> 2-Methylacetoacetyl-CoA. Propanoyl-CoA + Acetyl-CoA <=> CoA + 2-Methylacetoacetyl-CoA (R00927, EC 2.3.1.16). Catalysed by acetyl-CoA acyltransferase 2: acaa2; acetyl-CoA acyltransferase: hadhb; acetyl-CoA acyltransferase 1: acaa1.
- Acetaldehyde <=> Acetate. Acetaldehyde + NADP+ + H2O <=> Acetate + NADPH + H+ (R00711, EC 1.2.1.5). Catalysed by aldehyde dehydrogenase (NAD(P)+): aldh3b1 (121705802), aldh3b4 (121715946).
- Very-long-chain acyl-CoA + Malonyl-CoA <=> Very-long-chain 3-oxoacyl-CoA. Very-long-chain acyl-CoA + Malonyl-CoA <=> Very-long-chain 3-oxoacyl-CoA + CO2 + CoA (R10825, EC 2.3.1.199). Catalysed by elongation of very long chain fatty acids protein 6: elovl6 (121682038), elovl6l (121685015), 121699894; elongation of very long chain fatty acids protein 2: elovl2 (121688456); elongation of very long chain fatty acids protein 5: elovl5 (121685919); elongation of very long chain fatty acids protein 1: elovl1b (121677524), elovl1a (121705596); elongation of very long chain fatty acids protein 4: 121678302, elovl8b (121678303), 121711908, elovl8a (121713076), elovl4a (121720688); elongation of very long chain fatty acids protein 7: 121680909, elovl7a (121714747).
- Malonyl-CoA <=> Dodecanoyl-[acyl-carrier protein]. Malonyl-CoA + Acetyl-CoA <=> Dodecanoyl-[acyl-carrier protein] (R11671). Catalysed by [acyl-carrier-protein] S-malonyltransferase: mcat.
- 4-Hydroxybenzoate + all-trans-Nonaprenyl diphosphate <=> 3-Nonaprenyl-4-hydroxybenzoate. all-trans-Nonaprenyl diphosphate + 4-Hydroxybenzoate <=> Diphosphate + 3-Nonaprenyl-4-hydroxybenzoate (R07273, EC 2.5.1.39). Catalysed by 4-hydroxybenzoate polyprenyltransferase: coq2.
- (9Z,12Z,15Z)-Octadecatrienoic acid <=> Stearidonic acid. (9Z,12Z,15Z)-Octadecatrienoic acid + Reduced acceptor + Oxygen <=> Stearidonic acid + Acceptor + 2 H2O (R07861, EC 1.14.19.-). Catalysed by acyl-CoA 6-desaturase (Delta-6 desaturase): fads2 (121723646).
- L-Aspartate <=> Oxaloacetate. L-Aspartate + 2-Oxoglutarate <=> Oxaloacetate + L-Glutamate (R00355, EC 2.6.1.1). Catalysed by aspartate aminotransferase, cytoplasmic: got1, got1l1; aspartate aminotransferase, mitochondrial: got2b, got2a.

The pathway described above: Biosynthesis of secondary metabolites - Alosa sapidissima (American shad)
KEGG pathway asad01110
Class: Pathway map
